De Novo Triacylglycerol Biosynthesis TG(10:0/22:0/i-18:0) (SMP0031899, PW032798)

Organism: Homo sapiens
Category: Metabolite Pathway / Metabolic

Reactions and transport:
1. NADH + Dihydroxyacetone phosphate + Hydrogen Ion => NAD + Glycerol 3-phosphate; catalysed by Glycerol-3-phosphate dehydrogenase [NAD(+)], cytoplasmic (GPD1)
2. Decanoyl-CoA + Glycerol 3-phosphate => Coenzyme A + LPA(10:0/0:0); catalysed by Glycerol-3-phosphate acyltransferase 1, mitochondrial (GPAM)
3. LPA(10:0/0:0) + Docosanoyl-CoA => Coenzyme A + PA(10:0/22:0); catalysed by 1-acyl-sn-glycerol-3-phosphate acyltransferase alpha (AGPAT1)
4. Water + PA(10:0/22:0) => DG(10:0/22:0/0:0) + Phosphate; catalysed by Phosphatidate phosphatase LPIN1 (LPIN1)
5. Isooctadecanoyl-CoA + DG(10:0/22:0/0:0) => Coenzyme A + TG(10:0/22:0/i-18:0); catalysed by Diacylglycerol O-acyltransferase 1 (DGAT1)

Linked pathways:
Glycolysis via Dihydroxyacetone phosphate

Proteins:
Glycerol-3-phosphate acyltransferase 1, mitochondrial (GPAM, Q9HCL2); Glycerol-3-phosphate dehydrogenase [NAD(+)], cytoplasmic (GPD1, P21695); 1-acyl-sn-glycerol-3-phosphate acyltransferase alpha (AGPAT1, Q99943); Diacylglycerol O-acyltransferase 1 (DGAT1, O75907); Phosphatidate phosphatase LPIN1 (LPIN1, Q14693)

Metabolites:
Coenzyme A; DG(10:0/22:0/0:0); Decanoyl-CoA; Dihydroxyacetone phosphate; Docosanoyl-CoA; Glycerol 3-phosphate; Hydrogen Ion; Isooctadecanoyl-CoA; LPA(10:0/0:0); NAD; NADH; PA(10:0/22:0); Phosphate; TG(10:0/22:0/i-18:0); Water

Summary:
A triglyceride (TG, triacylglycerol, TAG, or triacylglyceride) is an ester derived from glycerol and three fatty acids. Triglycerides are the main constituents of body fat in humans and other animals, as well as vegetable fat. They are also present in the blood to enable the bidirectional transference of adipose fat and blood glucose from the liver, and are a major component of human skin oils. (Wikipedia) De novo biosynthesis of triglycerides is also known as the phosphatidic acid pathway, and it is mainly associated with the liver and adipose tissue. All membrane-localized enzymes are coloured dark green in the image. First, dihydroxyacetone phosphate (or glycerone phosphate) from glycolysis is used by the cytosolic enzyme glycerol-3-phosphate dehydrogenase [NAD(+)] to synthesize sn-glycerol 3-phosphate. Second, the mitochondrial outer membrane enzyme glycerol-3-phosphate acyltransferase esterifies an acyl-group to the sn-1 position of sn-glycerol 3-phosphate to form 1-acyl-sn-glycerol 3-phosphate (lysophosphatidic acid or LPA). The next three steps are localized to the endoplasmic reticulum membrane. The enzyme 1-acyl-sn-glycerol-3-phosphate acyltransferase converts LPA into phosphatidic acid (1,2-diacyl-sn-glycerol 3-phosphate) by esterifying an acyl-group to the sn-2 position of the glycerol backbone. Next, magnesium-dependent phosphatidate phosphatase catalyzes the conversion of phosphatidic acid into diacylglycerol. Last, the enzyme diacylglycerol O-acyltransferase synthesizes triacylglycerol from diacylglycerol and a fatty acyl-CoA.

References:
PMID 18238778, PMID 21873652, PMID 16214399, PMID 8944226, PMID 24549054, PMID 7772607, PMID 14702039, PMID 17974005